SRR9222422.asm1 (Gibbons-Lab/2021_microbiome_course_data): Glutamate metabolism
Organism: an organism or community that the file does not name
7 reactions and 13 genes.
The model file names no subsystems; reactions are grouped by the subsystem or pathway that their identifiers have in BiGG, VMH, KEGG or MetaCyc, so a group may be only a fragment of its pathway.

1. Glutaminase (GLUNpp), EC 1.4.1.13, 1.4.7.1, 3.5.1.2, 3.5.1.38, 4.3.3.6, 6.3.4.2, 6.3.5.2, 6.3.5.4, 6.3.5.5
   L-Glutamine + H2O => L-Glutamate + Ammonium  (periplasm)
   Genes: k79_46_9

2. UDP N acetylglucosamine diphosphorylase (UDPACGLP), EC 2.7.7.23
   N-Acetyl-D-glucosamine 1-phosphate + H+ + UTP <=> Diphosphate + UDP-N-acetyl-D-galactosamine  (cytosol)
   Genes: k79_84_18

3. Glutamine synthetase (GLNS), EC 6.3.1.2
   ATP + L-Glutamate + Ammonium => ADP + L-Glutamine + H+ + Phosphate  (cytosol)
   Genes: k79_31_40

4. Glutaminase (GLUN), EC 1.4.1.13, 1.4.7.1, 3.5.1.2, 3.5.1.38, 4.3.3.6, 6.3.4.2, 6.3.5.2, 6.3.5.4, 6.3.5.5
   L-Glutamine + H2O => L-Glutamate + Ammonium  (cytosol)
   Genes: k79_31_27 or k79_31_28 or k79_31_9 or k79_46_9 or k79_56_53 or (k79_95_52 and k79_95_53)

5. Glutamate dehydrogenase (NADP) (GLUDy), EC 1.4.1.13, 1.4.1.3, 1.4.1.4
   L-Glutamate + H2O + NADP+ <=> 2-Oxoglutarate + H+ + NADPH + Ammonium  (cytosol)
   Genes: k79_11_13

6. Glutamate synthase  NADH2 (GLUSx), EC 1.4.1.14
   2-Oxoglutarate + L-Glutamine + H+ + NADH => 2 L-Glutamate + NAD+  (cytosol)
   Genes: k79_11_13 or k79_58_19 or (k79_11_13 and k79_46_84 and k79_46_85)

7. Glutamate synthase (NADPH) (GLUSy), EC 1.4.1.13
   2-Oxoglutarate + L-Glutamine + H+ + NADPH => 2 L-Glutamate + NADP+  (cytosol)
   Genes: k79_11_13 or k79_58_19

Genes: k79_31_40, k79_11_13, k79_31_27, k79_31_28, k79_31_9, k79_46_9, k79_56_53, k79_95_52, k79_95_53, k79_58_19, k79_46_84, k79_46_85, k79_84_18